Histidine metabolism in Methanoplanus petrolearius (strain DSM 11571 / OCM 486 / SEBR 4847)
Subsystem of Path2Models BMID000000141694, a genome-scale metabolic model of Methanoplanus petrolearius (strain DSM 11571 / OCM 486 / SEBR 4847). It holds 10 reactions and 18 genes.
The model assigns no subsystems; reactions are grouped by the KEGG pathway of their KEGG reaction, so a group may be only a fragment of its pathway. Arrows are two-way because the pipeline did not curate directions.

reaction | equation | compartment | EC | gene rule | PMID
MNXR55088_i: 1-(5-phospho-D-ribosyl)-ATP:diphosphate phospho-alpha-D-ribosyl-transferase | ATP + 5-phosphoribosyl diphosphate ⇌ diphosphate(3-) + 1-(5-phospho-D-ribosyl)-ATP | intracellular | 2.4.2.17 | hisG or MetaCyc_GHOF_2312_MONOMER | -
MNXR4426_i: Phosphoribosyl-ATP pyrophosphohydrolase | H(+) + diphosphate(3-) + 1-(5-phosphoribosyl)-5'-AMP ⇌ 1-(5-phospho-D-ribosyl)-ATP + H2O | intracellular | 3.6.1.31 | hisE or MetaCyc_GHOF_2408_MONOMER | -
MNXR31722_i: 5-Amino-2-oxopentanoate:2-oxoglutarate aminotransferase | 3-(imidazol-4-yl)-2-oxopropyl phosphate(2-) + L-glutamate ⇌ L-histidinol phosphate(1-) + 2-oxoglutarate | intracellular | 2.6.1.9 | hisC or MetaCyc_GHOF_2440_MONOMER | -
MNXR2969_i: L-Histidinol-phosphate phosphohydrolase | L-histidinol(1+) + phosphate ⇌ L-histidinol phosphate(1-) + H2O | intracellular | 3.1.3.15 | MetaCyc_GHOF_2310_MONOMER | -
MNXR3090_i: D-erythro-1-(Imidazol-4-yl)glycerol 3-phosphate hydro-lyase | 3-(imidazol-4-yl)-2-oxopropyl phosphate(2-) + H2O ⇌ D-erythro-1-(imidazol-4-yl)glycerol 3-phosphate(2-) | intracellular | 4.2.1.19 | hisB or MetaCyc_GHOF_2310_MONOMER | -
MNXR31741_i: R04558 | H(+) + D-erythro-1-(imidazol-4-yl)glycerol 3-phosphate(2-) + 5-amino-1-(5-phospho-D-ribosyl)imidazole-4-carboxamide(2-) + L-glutamate ⇌ 5-[(5-phospho-1-deoxy-D-ribulos-1-ylimino)methylamino]-1-(5-phospho-D-ribosyl)imidazole-4-carboxamide + L-glutamine zwitterion | intracellular | 2.4.2.-, 4.1.3.- | hisF or hisH or MetaCyc_GHOF_2634_MONOMER | -
MNXR4439_i: N-(5'-Phospho-D-ribosylformimino)-5-amino-1- (5''-phospho-D-ribosyl)-4-imidazolecarboxamide ketol-isomerase | 1-(5-phospho-D-ribosyl)-5-[(5-phospho-D-ribosylamino)methylideneamino]imidazole-4-carboxamide(4-) ⇌ 5-[(5-phospho-1-deoxy-D-ribulos-1-ylimino)methylamino]-1-(5-phospho-D-ribosyl)imidazole-4-carboxamide | intracellular | 5.3.1.16 | hisA or MPET_RS11905 or MetaCyc_GHOF_2311_MONOMER or MetaCyc_GHOF_2634_MONOMER | -
MNXR4424_i: 1-(5-phospho-D-ribosyl)-AMP 1,6-hydrolase | 1-(5-phospho-D-ribosyl)-5-[(5-phospho-D-ribosylamino)methylideneamino]imidazole-4-carboxamide(4-) ⇌ 1-(5-phosphoribosyl)-5'-AMP + H2O | intracellular | 3.5.4.19 | hisI or MetaCyc_GHOF_1856_MONOMER | -
MNXR59227_i: L-histidinal:NAD+ oxidoreductase | H2O + L-histidinal + NAD(+) ⇌ 2 H(+) + NADH(2-) + L-histidine zwitterion | intracellular | 1.1.1.23 | hisD or MetaCyc_GHOF_2450_MONOMER | -
MNXR58251_i: L-Histidinol:NAD+ oxidoreductase | H(+) + NADH(2-) + L-histidinal ⇌ L-histidinol(1+) + NAD(+) | intracellular | 1.1.1.23 | hisD or MetaCyc_GHOF_2450_MONOMER | -